Pseudomonas_aeruginosa_W36662_SEED_model (liaochen1988/Source_code_for_Pseudomonas_Metabolomics_Paper): Nicotinate and nicotinamide metabolism
Organism: Pseudomonas aeruginosa
11 reactions and 18 genes.
The model file names no subsystems; reactions are grouped by the subsystem or pathway that their identifiers have in BiGG, VMH, KEGG or MetaCyc, so a group may be only a fragment of its pathway.

- H2O + Nicotinamide -> NH3 + Niacin in the cytosol_0. Nicotinamide amidohydrolase (EC 3.5.1.19, 3.5.1.4), encoded by fig|287.6637.peg.5734.
- PPi + Nicotinate ribonucleotide <-> PRPP + Niacin in the cytosol_0. Nicotinate D ribonucleotide diphosphate phosphoribosyltransferase (EC 2.4.2.11), encoded by fig|287.6637.peg.5116 or fig|287.6637.peg.5735.
- H+ + PRPP + Quinolinate -> CO2 + PPi + Nicotinate ribonucleotide in the cytosol_0. Nicotinate nucleotide pyrophosphate phosphoribosyltransferase carboxylating (EC 2.4.2.19), encoded by fig|287.6637.peg.5267 or fig|287.6637.peg.6142.
- ATP + Nicotinate ribonucleotide <-> PPi + Deamido-NAD in the cytosol_0. ATP:nicotinamide-nucleotide adenylyltransferase (EC 2.7.7.1, 2.7.7.18), encoded by (fig|287.6637.peg.1111 or fig|287.6637.peg.5733) or (fig|287.6637.peg.6302 or fig|287.6637.peg.2837 or fig|287.6637.peg.1647) or (fig|287.6637.peg.5733 or fig|287.6637.peg.1111).
- ATP + NH3 + Deamido-NAD -> NAD + PPi + AMP + 2 H+ in the cytosol_0. deamido NAD ammonia ligase AMP forming (EC 6.3.1.5, 6.3.5.1), encoded by fig|287.6637.peg.5736.
- NAD + NADPH <-> NADH + NADP in the cytosol_0. NADPH:NAD+ oxidoreductase (B-specific) (EC 1.6.1.1, 1.6.1.2, 1.6.1.3), encoded by fig|287.6637.peg.3866 or fig|287.6637.peg.267.
- ATP + N-Ribosylnicotinamide <-> ADP + H+ + Nicotinamide ribonucleotide in the cytosol_0. ATP:N-ribosylnicotinamide 5'-phosphotransferase (EC 2.7.1.22), encoded by fig|287.6637.peg.2520 or fig|287.6637.peg.5308.
- ATP + Nicotinamide ribonucleotide <-> NAD + PPi in the cytosol_0. ATP:nicotinamide-nucleotide adenylyltransferase (EC 2.7.7.1, 2.7.7.18), encoded by (fig|287.6637.peg.1647 or fig|287.6637.peg.2837 or fig|287.6637.peg.6302) or (fig|287.6637.peg.5733 or fig|287.6637.peg.1111).
- ATP + NAD <-> NADP + ADP + H+ in the cytosol_0. ATP:NAD+ 2'-phosphotransferase (EC 2.7.1.23), encoded by fig|287.6637.peg.3968.
- O2 + L-Aspartate -> H2O2 + H+ + Iminoaspartate in the cytosol_0. L aspartate oxygen oxidoreductase (EC 1.4.3.16), encoded by fig|287.6637.peg.4837.
- Glycerone-phosphate + Iminoaspartate -> 2 H2O + Phosphate + Quinolinate in the cytosol_0. glycerone phosphate iminosuccinate alkyltransferase cyclizing (EC 2.5.1.72), encoded by fig|287.6637.peg.4570.